Fatty acid degradation in Dechloromonas aromatica (strain RCB)
Subsystem of Path2Models BMID000000141399, a genome-scale metabolic model of Dechloromonas aromatica (strain RCB). It holds 35 reactions and 37 genes.
The model assigns no subsystems; reactions are grouped by the KEGG pathway of their KEGG reaction, so a group may be only a fragment of its pathway. Arrows are two-way because the pipeline did not curate directions.

- H(+) + palmitoyl-CoA + FAD <-> H(+) + FADH2 + (E)-hexadec-2-enoyl-CoA in the intracellular. Palmitoyl-CoA:oxygen 2-oxidoreductase (EC 1.3.3.6, 1.3.8.7, 1.3.8.8, 1.3.8.9, 1.3.99.-, 1.3.99.13, 1.3.99.3), encoded by Daro_1544 or Daro_2353.
- H2O + (E)-hexadec-2-enoyl-CoA <-> (S)-3-hydroxypalmitoyl-CoA in the intracellular. (S)-3-Hydroxyhexadecanoyl-CoA hydro-lyase (EC 4.2.1.17, 4.2.1.74), encoded by Daro_0176 or Daro_1547 or Daro_2350 or Daro_3320.
- H(+) + NADH(2-) + 3-oxopalmitoyl-CoA(4-) <-> NAD(+) + (S)-3-hydroxypalmitoyl-CoA in the intracellular. (S)-3-Hydroxyhexadecanoyl-CoA:NAD+ oxidoreductase (EC 1.1.1.211, 1.1.1.35), encoded by Daro_1547 or Daro_1549 or Daro_2350.
- H(+) + NADH(2-) + acetoacetyl-CoA(4-) <-> (S)-3-hydroxybutanoyl-CoA(4-) + NAD(+) in the intracellular. (S)-3-Hydroxybutanoyl-CoA:NAD+ oxidoreductase (EC 1.1.1.157, 1.1.1.211, 1.1.1.35), encoded by Daro_1547 or Daro_1549 or Daro_2350 or Daro_0372.
- H2O + crotonoyl-CoA(4-) <-> (S)-3-hydroxybutanoyl-CoA(4-) in the intracellular. (S)-3-Hydroxybutanoyl-CoA hydro-lyase (EC 4.2.1.-, 4.2.1.116, 4.2.1.17, 4.2.1.55), encoded by Daro_0176 or Daro_1547 or Daro_2350 or Daro_3320 or MetaCyc_GI5B_2160_MONOMER or MetaCyc_GI5B_4090_MONOMER.
- (R)-3-hydroxybutanoyl-CoA(4-) <-> (S)-3-hydroxybutanoyl-CoA(4-) in the intracellular. (S)-3-Hydroxybutanoyl-CoA 3-epimerase (EC 5.1.2.3), encoded by Daro_1547 or Daro_2350.
- H(+) + NADH(2-) + 3-oxohexanoyl-CoA <-> (S)-3-hydroxyhexanoyl-CoA + NAD(+) in the intracellular. (S)-hydroxyhexanoyl-CoA:NAD+ oxidoreductase (EC 1.1.1.211, 1.1.1.35), encoded by Daro_1547 or Daro_1549 or Daro_2350.
- H2O + trans-hex-2-enoyl-CoA <-> (S)-3-hydroxyhexanoyl-CoA in the intracellular. (S)-Hydroxyhexanoyl-CoA hydro-lyase (EC 4.2.1.-, 4.2.1.17, 4.2.1.74), encoded by Daro_0176 or Daro_1547 or Daro_2350 or Daro_3320.
- H(+) + NADH(2-) + 3-oxooctanoyl-CoA <-> (S)-3-hydroxyoctanoyl-CoA + NAD(+) in the intracellular. (S)-hydroxyoctanoyl-CoA:NAD+ oxidoreductase (EC 1.1.1.211, 1.1.1.35), encoded by Daro_1547 or Daro_1549 or Daro_2350.
- H2O + trans-oct-2-enoyl-CoA <-> (S)-3-hydroxyoctanoyl-CoA in the intracellular. (S)-Hydroxyoctanoyl-CoA hydro-lyase (EC 4.2.1.17, 4.2.1.74), encoded by Daro_0176 or Daro_1547 or Daro_2350 or Daro_3320.
- H(+) + NADH(2-) + 3-oxodecanoyl-CoA <-> (S)-3-hydroxydecanoyl-CoA + NAD(+) in the intracellular. (S)-hydroxydecanoyl-CoA:NAD+ oxidoreductase (EC 1.1.1.211, 1.1.1.35), encoded by Daro_1547 or Daro_1549 or Daro_2350.
- H2O + trans-dec-2-enoyl-CoA <-> (S)-3-hydroxydecanoyl-CoA in the intracellular. (S)-Hydroxydecanoyl-CoA hydro-lyase (EC 4.2.1.17, 4.2.1.74), encoded by Daro_0176 or Daro_1547 or Daro_2350 or Daro_3320 or MetaCyc_GI5B_2160_MONOMER or MetaCyc_GI5B_4090_MONOMER or MetaCyc_GI5B_96_MONOMER or MetaCyc_GI5B_182_MONOMER or MetaCyc_GI5B_384_MONOMER or MetaCyc_GI5B_395_MONOMER or MetaCyc_GI5B_396_MONOMER or MetaCyc_GI5B_575_MONOMER or MetaCyc_GI5B_2417_MONOMER or MetaCyc_GI5B_3395_MONOMER.
- H(+) + NADH(2-) + 3-oxolauroyl-CoA <-> (S)-3-hydroxylauroyl-CoA + NAD(+) in the intracellular. (S)-3-hydroxydodecanoyl-CoA:NAD+ oxidoreductase (EC 1.1.1.211, 1.1.1.35), encoded by Daro_1547 or Daro_1549 or Daro_2350.
- H2O + trans-dodec-2-enoyl-CoA(4-) <-> (S)-3-hydroxylauroyl-CoA in the intracellular. (S)-3-Hydroxydodecanoyl-CoA hydro-lyase (EC 4.2.1.17, 4.2.1.74), encoded by Daro_0176 or Daro_1547 or Daro_2350 or Daro_3320.
- H(+) + NADH(2-) + aldehyde <-> NAD(+) + a primary alcohol in the intracellular. primary_alcohol:NAD+ oxidoreductase (EC 1.1.1.1, 1.1.1.71), encoded by Daro_1348.
- H(+) + NADH(2-) + 3-oxotetradecanoyl-CoA <-> (S)-3-hydroxytetradecanoyl-CoA + NAD(+) in the intracellular. (S)-3-Hydroxytetradecanoyl-CoA:NAD+ oxidoreductase (EC 1.1.1.211, 1.1.1.35), encoded by Daro_1547 or Daro_1549 or Daro_2350.
- H2O + trans-tetradec-2-enoyl-CoA <-> (S)-3-hydroxytetradecanoyl-CoA in the intracellular. (S)-3-Hydroxytetradecanoyl-CoA hydro-lyase (EC 4.2.1.17, 4.2.1.74), encoded by Daro_0176 or Daro_1547 or Daro_2350 or Daro_3320.
- H2O + aldehyde + NAD(+) <-> 2 H(+) + NADH(2-) + fatty acid anion in the intracellular. Aldehyde:NAD+ oxidoreductase (EC 1.2.1.3, 1.2.1.5), encoded by Daro_1008 or MetaCyc_GI5B_694_MONOMER or MetaCyc_GI5B_1043_MONOMER or MetaCyc_GI5B_2130_MONOMER or MetaCyc_GI5B_2845_MONOMER or MetaCyc_GI5B_3865_MONOMER or MetaCyc_GI5B_3884_MONOMER.
- H(+) + FADH2 + trans-dec-2-enoyl-CoA <-> H(+) + decanoyl-CoA + FAD in the intracellular. Decanoyl-CoA:(acceptor) 2,3-oxidoreductase (EC 1.3.3.6, 1.3.8.7, 1.3.8.8, 1.3.99.-, 1.3.99.13, 1.3.99.3), encoded by Daro_1544 or Daro_2353.
- CoA + 3-oxolauroyl-CoA <-> acetyl-CoA(4-) + decanoyl-CoA in the intracellular. Decanoyl-CoA:acetyl-CoA C-acyltransferase (EC 2.3.1.155, 2.3.1.16, 2.3.1.9), encoded by Daro_0375 or Daro_1550 or Daro_2352.
- CoA + 3-oxohexanoyl-CoA <-> acetyl-CoA(4-) + butanoyl-CoA in the intracellular. butanoyl-CoA:acetyl-CoA C-butanoyltransferase (EC 2.3.1.155, 2.3.1.16, 2.3.1.9), encoded by Daro_0098 or Daro_1545 or Daro_3022 or Daro_0375 or Daro_1550 or Daro_2352.
- CoA + 3-oxooctanoyl-CoA <-> acetyl-CoA(4-) + hexanoyl-CoA in the intracellular. Hexanoyl-CoA:acetyl-CoA C-acyltransferase (EC 2.3.1.155, 2.3.1.16, 2.3.1.9), encoded by Daro_0375 or Daro_1550 or Daro_2352.
- CoA + 3-oxodecanoyl-CoA <-> acetyl-CoA(4-) + octanoyl-CoA(4-) in the intracellular. Octanoyl-CoA:acetyl-CoA C-acyltransferase (EC 2.3.1.155, 2.3.1.16, 2.3.1.9), encoded by Daro_0375 or Daro_1550 or Daro_2352.
- CoA + 3-oxotetradecanoyl-CoA <-> acetyl-CoA(4-) + lauroyl-CoA(4-) in the intracellular. Lauroyl-CoA:acetyl-CoA C-acyltransferase (EC 2.3.1.155, 2.3.1.16, 2.3.1.9), encoded by Daro_0375 or Daro_1550 or Daro_2352.
- CoA + 3-oxopalmitoyl-CoA(4-) <-> acetyl-CoA(4-) + myristoyl-CoA(4-) in the intracellular. myristoyl-CoA:acetylCoA C-myristoyltransferase (EC 2.3.1.155, 2.3.1.16, 2.3.1.9), encoded by Daro_0375 or Daro_1550 or Daro_2352.
- CoA + acetoacetyl-CoA(4-) <-> 2 acetyl-CoA(4-) in the intracellular. Acetyl-CoA:acetyl-CoA C-acetyltransferase (EC 2.3.1.16, 2.3.1.9), encoded by Daro_0098 or Daro_1545 or Daro_3022.
- H(+) + myristoyl-CoA(4-) + FAD <-> H(+) + FADH2 + trans-tetradec-2-enoyl-CoA in the intracellular. Tetradecanoyl-CoA:(acceptor) 2,3-oxidoreductase (EC 1.3.3.6, 1.3.8.7, 1.3.8.8, 1.3.8.9, 1.3.99.-, 1.3.99.13, 1.3.99.3), encoded by Daro_1544 or Daro_2353.
- H(+) + lauroyl-CoA(4-) + FAD <-> H(+) + FADH2 + trans-dodec-2-enoyl-CoA(4-) in the intracellular. Lauroyl-CoA:(acceptor) 2,3-oxidoreductase (EC 1.3.3.6, 1.3.8.7, 1.3.8.8, 1.3.99.-, 1.3.99.13, 1.3.99.3), encoded by Daro_1544 or Daro_2353.
- H(+) + octanoyl-CoA(4-) + FAD <-> H(+) + FADH2 + trans-oct-2-enoyl-CoA in the intracellular. Octanoyl-CoA:oxygen 2-oxidoreductase (EC 1.3.3.6, 1.3.8.7, 1.3.8.8, 1.3.99.-, 1.3.99.13, 1.3.99.3), encoded by Daro_1544 or Daro_2353.
- H(+) + FADH2 + trans-hex-2-enoyl-CoA <-> H(+) + hexanoyl-CoA + FAD in the intracellular. Hexanoyl-CoA:(acceptor) 2,3-oxidoreductase (EC 1.3.3.6, 1.3.8.1, 1.3.8.7, 1.3.8.8, 1.3.99.-, 1.3.99.13, 1.3.99.2, 1.3.99.3), encoded by Daro_1544 or Daro_2353.
- H(+) + crotonoyl-CoA(4-) + FADH2 <-> H(+) + butanoyl-CoA + FAD in the intracellular. Butanoyl-CoA:oxygen 2-oxidoreductase (EC 1.3.3.6, 1.3.8.1, 1.3.8.7, 1.3.99.-, 1.3.99.2, 1.3.99.3), encoded by Daro_1544 or Daro_2353.
- ATP + oleate + holo-[acyl-carrier protein] <-> diphosphate(3-) + AMP + acyl-[acyl-carrier protein] in the intracellular. Long-chain-fatty-acid:[acyl-carrier-protein] ligase (AMP-forming) (EC 6.2.1.20), encoded by Daro_0402.
- diphosphate(3-) + AMP + palmitoyl-CoA <-> palmitate + CoA + ATP in the intracellular. Palmitate:CoA ligase (AMP-forming) (EC 6.2.1.12, 6.2.1.3), encoded by Daro_0249 or Daro_1553 or Daro_2355.
- trans,cis-Lauro-2,6-dienoyl-CoA <-> cis,cis-3,6-Dodecadienoyl-CoA in the intracellular. cis,cis-3,6-Dodecadienoyl-CoA delta3-cis-delta2-trans-isomerase (EC 5.3.3.8), encoded by Daro_1547 or Daro_2350.
- H(+) + CO(2) + crotonoyl-CoA(4-) + FADH2 <-> 2 H(+) + glutaryl-CoA(5-) + FAD in the intracellular. Glutaryl-CoA:(acceptor) 2,3-oxidoreductase (decarboxylating) (EC 1.3.8.6, 1.3.99.7), encoded by Daro_0539.

Genes: Daro_1544, Daro_2353, Daro_1547, Daro_1549, Daro_2350, Daro_0372, Daro_0176, Daro_3320, MetaCyc_GI5B_2160_MONOMER, MetaCyc_GI5B_4090_MONOMER, Daro_0402, Daro_0098, Daro_1545, Daro_3022, Daro_0375, Daro_1550, Daro_2352, MetaCyc_GI5B_96_MONOMER, MetaCyc_GI5B_182_MONOMER, MetaCyc_GI5B_384_MONOMER, MetaCyc_GI5B_395_MONOMER, MetaCyc_GI5B_396_MONOMER, MetaCyc_GI5B_575_MONOMER, MetaCyc_GI5B_2417_MONOMER, MetaCyc_GI5B_3395_MONOMER, Daro_1348, Daro_0539, Daro_1008, MetaCyc_GI5B_694_MONOMER, MetaCyc_GI5B_1043_MONOMER, MetaCyc_GI5B_2130_MONOMER, MetaCyc_GI5B_2845_MONOMER, MetaCyc_GI5B_3865_MONOMER, MetaCyc_GI5B_3884_MONOMER, Daro_0249, Daro_1553, Daro_2355